One subsystem of Clostridium_sp_M62 (aitorres2/Analysis-of-Metabolic-Interactions-in-a-Synthetic-Consortium-Including-Butyrogenic-Gut-Microbes), a genome-scale metabolic model of an organism or community that the file does not name: 3 reactions and 2 genes.

- Adenylosuccinate <-> AMP + Fumarate in the cytosol. N6-(1,2-dicarboxyethyl)AMP AMP-lyase (fumarate-forming) (EC 4.3.2.2), encoded by contig_30_92173_90746. KEGG R01083; MetaNetX MNXR95493.
- SAICAR <-> H+ + Fumarate + AICAR in the cytosol. 1-(5'-Phosphoribosyl)-5-amino-4-(N-succinocarboxamide)-imidazole AMP-lyase (EC 4.3.2.2), encoded by contig_30_92173_90746. MetaNetX MNXR95494.
- ATP + L-Aspartate + 5'-Phosphoribosyl-4-carboxy-5-aminoimidazole -> Phosphate + H+ + ADP + SAICAR in the cytosol. 1-(5-Phosphoribosyl)-5-amino-4-carboxyimidazole:L-aspartate ligase (ADP-forming) (EC 6.3.2.6), encoded by contig_12_58699_59550. MetaNetX MNXR103158.

Subsystem: inosine-5'-phosphate biosynthesis II